A KEGG organism pathway
Organism: Curtobacterium sp. 458 (Prokaryotes > Bacteria > Actinomycetota > Curtobacterium)
Derived from the reference map by orthology, which does not show that the pathway is active here.
Only part of this genome's gene assignments is listed here.

[Reactions]
- Daidzin => Daidzein. Daidzin + H2O <=> Daidzein + beta-D-Glucose (R13051, EC 3.2.1.21). Catalysed by beta-glucosidase: QPJ90_02590.
- Genistin => Genistein. Genistin + H2O <=> Genistein + beta-D-Glucose (R13052, EC 3.2.1.21). Catalysed by beta-glucosidase: QPJ90_02590.
- Isoquercitrin => Quercetin. Isoquercitrin + H2O <=> Quercetin + beta-D-Glucose (R13065, EC 3.2.1.21). Catalysed by beta-glucosidase: QPJ90_02590.
- Naringenin 7-O-beta-D-glucoside => Naringenin. Naringenin 7-O-beta-D-glucoside + H2O <=> Naringenin + beta-D-Glucose (R13081, EC 3.2.1.21). Catalysed by beta-glucosidase: QPJ90_02590.

Name of this pathway: Degradation of flavonoids - Curtobacterium sp. 458
KEGG pathway curb00946
Class: Metabolism > Biosynthesis of other secondary metabolites
